Reactions with no subsystem in an organism or community that the file does not name (part 1 of 2)
Subsystem of GCF_964065435.1_Pediococcus_parvulus_CIRM-BIA2501_protein_gapfilled_noO2_appliedMedium (Shinzen31/models_gapfilled), a genome-scale metabolic model of an organism or community that the file does not name. It holds 206 reactions and 160 genes.

1. aminopeptidase (rxn12639_c0), EC 3.4.13.18
   Ala-Gln + H2O <-> L-Alanine + L-Glutamine  (cytosol)
   Genes: WP_068807631.1 or WP_367365062.1

2. methionyl aminopeptidase (rxn12644_c0)
   ala-L-Thr-L + H2O <-> L-Threonine + L-Alanine  (cytosol)
   Genes: WP_068807631.1 or WP_367365062.1

3. methionyl aminopeptidase (rxn12640_c0)
   ala-L-glu-L + H2O <-> L-Glutamate + L-Alanine  (cytosol)
   Genes: WP_068807631.1 or WP_367365062.1

4. 10-Formyltetrahydrofolate:L-glutamate ligase (ADP-forming) (rxn01210_c0), EC 6.3.2.12, 6.3.2.17
   ATP + L-Glutamate + 10-Formyltetrahydrofolate -> 10-Formyl-THF-L-glutamate + ADP + Phosphate + H+  (cytosol)
   Genes: (WP_260274700.1 or WP_260266835.1) and (WP_260274700.1 or WP_260266835.1)

5. Protein synthesis (B. subtilis) (rxn05296_c0)
   0.365491 L-Arginine + 0.102988 L-Tryptophan + 0.581533 L-Valine + 0.511068 L-Isoleucine + 0.493258 L-Glutamate + 0.773571 Glycine + 0.505647 L-Alanine + 0.611733 L-Lysine + 0.280313 L-Aspartate + 0.493258 L-Glutamine + 0.409629 L-Serine + 0.214494 L-Methionine + 0.332968 L-Phenylalanine + 0.209848 L-Tyrosine + 0.107634 L-Cysteine + 0.656645 L-Leucine + 0.154869 L-Histidine + 0.304318 L-Proline + 0.280313 L-Asparagine + 0.353101 L-Threonine <-> Protein + 7.74268 H2O  (cytosol)
   Genes: WP_260266774.1 or WP_057784516.1 or (WP_057782714.1 and WP_367365032.1 and WP_367365237.1 and WP_367364881.1 and WP_057784110.1 and WP_367365010.1 and WP_068806198.1 and WP_068806022.1 and WP_057772564.1 and WP_057751191.1 and WP_147206664.1 and WP_260266886.1 and WP_002830340.1 and (WP_260267823.1 or WP_074693903.1) and WP_057783106.1 and WP_057783102.1 and WP_057782500.1 and WP_367365359.1 and WP_057782716.1 and WP_057782475.1 and WP_057748399.1 and WP_057783104.1 and WP_057782469.1 and WP_046871293.1 and WP_260267059.1 and WP_057782516.1 and WP_057782461.1 and WP_260266836.1 and WP_057784831.1 and WP_057783051.1 and WP_057782481.1 and WP_260274918.1 and WP_084254234.1 and WP_057784101.1 and WP_057784554.1 and WP_057782465.1 and WP_057782535.1 and WP_057782485.1 and WP_260267414.1 and WP_057782494.1 and WP_057782405.1 and WP_260267689.1 and WP_068805172.1 and (WP_084254274.1 or WP_074693824.1) and WP_057783711.1 and WP_057782473.1 and WP_057783512.1 and WP_057784501.1 and WP_057782479.1 and WP_046870580.1 and WP_068806201.1 and WP_057782489.1 and WP_057782743.1 and WP_367364868.1 and WP_057782487.1 and WP_057784114.1 and WP_011668476.1 and WP_057782453.1 and WP_367365404.1 and WP_057784500.1 and WP_057782492.1 and WP_057782506.1 and WP_057784710.1 and WP_057784526.1 and WP_057783593.1 and WP_046870836.1 and WP_046871289.1 and WP_057783143.1 and WP_057782502.1 and WP_057782471.1 and WP_260267170.1 and WP_057782477.1 and WP_057783470.1 and WP_057782483.1) or WP_057784519.1

6. Nitrogenous compound synthesis c (rxn31598_c0)
   6.799 Protein + 0.781 Amino acid + 0.061 Nucleic_acids <-> Nitrogenous compounds  (cytosol)

7. Nitrogenous compounds,NADPH:oxygen oxidoreductase (3-hydroxylating, (rxn00111_c0), EC 1.14.13.35
   NADPH + O2 + Nitrogenous compounds <-> NADP + NH3 + Carboxylic acid  (cytosol)

8. Aldehyde:NAD+ oxidoreductase (rxn31647_c0), EC 1.2.1.3
   RCHO + H2O + NAD <-> Carboxylic acid + NADH + 2 ADP  (cytosol)

9. triacylglycerol acylhydrolase (rxn05990_c0), EC 3.1.1.3, 3.1.1.34, 3.1.1.79
   H2O + Triglyceride <-> Carboxylic acid + H+ + 1,2-Diacyl-sn-glycerol  (cytosol)

10. UDP-glucosyltransferase (monoglucosyl) (rxn12667_c0)
   1,2-Diacyl-sn-glycerol + UDP-glucose <-> m12dg_BS + UDP + H+  (cytosol)

11. UDP-glucosyltransferase (diglucosyl) (rxn12668_c0)
   UDP-glucose + m12dg_BS <-> UDP + H+ + d12dg_BS  (cytosol)

12. UDP-glucosyltransferase (triglucosyl) (rxn12669_c0)
   d12dg_BS + UDP-glucose <-> t12dg_BS + UDP + H+  (cytosol)

13. UGT2_BS (rxn05284_c0)
   3 UDP-glucose + 0.01 1,2-Diacyl-sn-glycerol <-> 3 UDP + 3 H+ + 0.01 t12dg_BS  (cytosol)

14. rxn06999 (rxn06999_c0), EC 2.7.-.-
   Phosphatidylethanolamine <-> 1,2-Diacyl-sn-glycerol  (cytosol)

15. bio1
   0.00719123 Sulfate + 0.00719123 Spermidine + 0.00719123 Putrescine + 0.00719123 Calomide + 0.00309376 glycerol teichoic acid (n=45), linked, unsubstituted + 0.026 DNA + 0.5284 Protein + 0.0655 mRNA + 0.00719123 CoA + 0.00719123 ACP + 0.00719123 NAD + 0.00719123 NADP + 0.00719123 K+ + 0.00719123 Mg + 0.00719123 fe3 + 0.00719123 Ca2+ + 0.00719123 Cl- + 0.00719123 Co2+ + 0.00719123 Cu2+ + 0.00719123 FAD + 0.00719123 Fe2+ + 0.00719123 Mn2+ + 0.00719123 Zn2+ + 0.00719123 Pyridoxal phosphate + 0.00719123 Riboflavin + 0.00719123 S-Adenosyl-L-methionine + 0.00719123 10-Formyltetrahydrofolate + 0.00719123 Tetrahydrofolate + 0.00719123 5-Methyltetrahydrofolate + 0.00719123 GSH + 0.00719123 Heme + 0.00719123 Siroheme + 0.00719123 TPP + 0.00719123 Ubiquinone-8 + 0.00719123 2-Demethylmenaquinone 8 + 0.00719123 Menaquinone 8 + 0.00719123 BIOT + 0.00719123 UDP-N-acetylglucosamine + 0.00719123 FMN + 0.0250821 Stearoylcardiolipin (B. subtilis) + 0.0250821 Phosphatidylglycerol dioctadecanoyl + 0.0250821 phosphatidylethanolamine dioctadecanoyl + 0.00309376 Stearoyllipoteichoic acid (n=24), linked, unsubstituted + 0.00309376 Stearoyllipoteichoic acid (n=24), linked, glucose substituted + 0.00309376 Stearoyllipoteichoic acid (n=24), linked, N-acetyl-D-glucosamine + 0.00309376 Stearoyllipoteichoic acid (n=24), linked, D-alanine substituted + 0.00309376 glycerol teichoic acid (n=45), linked, D-ala substituted + 0.00309376 glycerol teichoic acid (n=45), linked, glucose substituted + 0.00309376 tcam + 0.00309376 Bactoprenyl diphosphate + 0.00309376 Peptidoglycan polymer (n subunits) + 41.257 ATP + 41.257 H+ -> 0.00719123 apo-ACP + 41.2498 Phosphate + 0.00719123 Dimethylbenzimidazole + 0.00719123 Cobinamide + 0.012375 Peptidoglycan polymer (n-1 subunits) + 41.257 H2O + 41.257 ADP + Biomass  (cytosol)

16. Nicotinate-nucleotide:dimethylbenzimidazole (rxn01272_c0)
   Dimethylbenzimidazole -> Riboflavin  (cytosol)

17. Teichoic acid (D-alanine substituted) export (rxn10196_c0), EC 3.6.3.40
   Peptidoglycan polymer (n-1 subunits) + Prenol-45n teichoic acid-alanine substituted <-> glycerol teichoic acid (n=45), linked, D-ala substituted + H+ + Undecaprenylphosphate  (cytosol)
   Genes: WP_367365071.1 and WP_057752425.1

18. Teichoic acid (glucose substituted) export (rxn10195_c0), EC 3.6.3.40
   Prenol-45n teichoic acid-glucose substituted + Peptidoglycan polymer (n-1 subunits) <-> glycerol teichoic acid (n=45), linked, glucose substituted + H+ + Undecaprenylphosphate  (cytosol)
   Genes: WP_367365071.1 and WP_057752425.1

19. Teichoic acid (unsubstituted) export (rxn10194_c0), EC 3.6.3.40
   Prenol-45n teichoic acid + Peptidoglycan polymer (n-1 subunits) <-> H+ + Undecaprenylphosphate + glycerol teichoic acid (n=45), linked, unsubstituted  (cytosol)
   Genes: WP_367365071.1 and WP_057752425.1

20. Peptidoglycan subunit synthesis (rxn10199_c0)
   Undecaprenyl-diphospho-N-acetylmuramoyl--N-acetylglucosamine-L-ala-D-glu-meso-2-6-diaminopimeloyl-D-ala-D-ala + Peptidoglycan polymer (n-1 subunits) <-> Peptidoglycan polymer (n subunits) + Bactoprenyl diphosphate  (cytosol)
   Genes: WP_367364869.1

21. rxn47701_c0
   ATP + L-Glutamate + ACP <-> PPi + AMP  (cytosol)

22. methionyl aminopeptidase (rxn12634_c0)
   gly-glu-L + H2O <-> L-Glutamate + Glycine  (cytosol)
   Genes: WP_068807631.1 or WP_367365062.1

23. L glutamate ferredoxin oxidoreductase transaminating (rxn31383_c0)
   10 2-Oxoglutarate + 10 L-Glutamine + 20 H+ + 7 Reducedferredoxin <-> 20 L-Glutamate + 7 Oxidizedferredoxin  (cytosol)

24. Reduced ferredoxin:dinitrogen oxidoreductase (ATP-hydrolysing) (rxn11947_c0), EC 1.18.6.1
   8 Reducedferredoxin + 16 H2O + 16 ATP <-> 8 Oxidizedferredoxin + 8 e- + 16 ADP + 16 Phosphate + 16 H+  (cytosol)

25. acyl-[acyl-carrier-protein] delta9-desaturase ((9Z)-n-C16:1) (rxn34706_c0)
   4 NADPH + O2 + Oxidizedferredoxin + Palmitoyl-ACP <-> 2 H2O + 4 NADP + 2 H+ + Reducedferredoxin + Hexadecenoyl-ACP  (cytosol)

26. Ferredoxin NADP oxidoreductase (rxn31414_c0)
   5 NADP + 5 H+ + 3 Reducedferredoxin <-> 5 NADPH + 3 Oxidizedferredoxin  (cytosol)

27. 1,2-diacyl-sn-glycerol 3-phosphate synthesis (rxn13785_c0)
   0.5 Glycerol-3-phosphate + 0.13 Hexadecenoyl-ACP + 0.03 Octadecanoyl-ACP + 0.33 Palmitoyl-ACP + 0.51 trans-octadec-2-enoyl-[acyl-carrier protein] <-> 0.01 1,2-diacyl-sn-glycerol 3-phosphate + ACP  (cytosol)

28. glycoprotein-phosphatidylinositol phosphatidohydrolase (rxn07123_c0), EC 3.1.4.50
   H2O <-> 1,2-diacyl-sn-glycerol 3-phosphate  (cytosol)

29. Phosphatidic acid synthase (Ecoli) (rxn10109_c0)
   Glycerol-3-phosphate + 0.04 Myristoyl-ACP + Octadecenoyl-ACP + 0.14 Hexadecenoyl-ACP + 0.72 Palmitoyl-ACP + 0.1 Tetradecenoyl-ACP <-> 1,2-diacyl-sn-glycerol 3-phosphate + 2 ACP  (cytosol)

30. acyl-[acyl-carrier-protein] synthetase  (n-C14:1) (rxn08015_c0), EC 6.2.1.20
   ACP + tetradecenoate + ATP -> PPi + AMP + Tetradecenoyl-ACP + 2 H+  (cytosol)
   Genes: WP_057783534.1

31. Fatty acid biosynthesis (n-C14:1) (rxn10102_c0)
   11 NADPH + 10 H+ + Acetoacetyl-ACP + 5 Malonyl-acyl-carrierprotein- <-> 6 H2O + 11 NADP + 5 CO2 + 5 ACP + Tetradecenoyl-ACP  (cytosol)

32. holo-[acyl-carrier protein] synthase (rxn11198_c0)
   CoA <-> Adenosine 3-5-bisphosphate + ACP  (cytosol)

33. acyl-[acyl-carrier-protein] synthetase  (n-C16:1) (rxn08017_c0), EC 6.2.1.20
   hexadecenoate + ATP + ACP -> Hexadecenoyl-ACP + PPi + AMP + 2 H+  (cytosol)
   Genes: WP_057783534.1

34. fatty-acyl-ACP synthase (n-C18:0ACP), mitochondrial (rxn09428_c0)
   Palmitoyl-ACP + 2 NADPH + 2 H+ + Malonyl-acyl-carrierprotein- <-> Octadecanoyl-ACP + H2O + 2 NADP + CO2 + ACP  (cytosol)

35. rxn11310 (rxn11310_c0)
   Acyl-[acyl-carrier protein] + 15 NADPH + 15 H+ + 8 Malonyl-acyl-carrierprotein- <-> Octadecenoyl-ACP + 8 H2O + 15 NADP + 8 CO2 + 8 ACP  (cytosol)

36. rxn45209_c0
   ATP + ocdca + ACP <-> PPi + AMP  (cytosol)

37. 1-octadecanoyl-sn-glycerol 3-phosphate O-acyltransferase (n-C18:0) (rxn08088_c0), EC 2.3.1.51
   2 H+ + Octadecanoyl-ACP + 1-octadecanoyl-sn-glycerol 3-phosphate <-> ACP + 1,2-dioctadecanoyl-sn-glycerol 3-phosphate  (cytosol)

38. rxn11303 (rxn11303_c0)
   12 NADPH + 12 H+ + 6 Malonyl-acyl-carrierprotein- + Acyl-[acyl-carrier protein] <-> Myristoyl-ACP + 6 H2O + 12 NADP + 6 CO2 + 6 ACP  (cytosol)

39. rxn41040_c0, EC 2.3.1.179, 2.3.1.41
   H+ + Malonyl-acyl-carrierprotein- + Acyl-[acyl-carrier protein] <-> CO2 + ACP  (cytosol)

40. laurate-[acyl-carrier-protein] ligase (rxn08020_c0), EC 6.2.1.20
   ATP + ddca + ACP -> PPi + AMP + H+ + Dodecanoyl-ACP  (cytosol)
   Genes: WP_057783534.1

41. glycerol-3-phosphate acyltransferase (C12:0) (rxn08546_c0), EC 2.3.1.15
   Glycerol-3-phosphate + Dodecanoyl-ACP -> 1-dodecanoyl-sn-glycerol 3-phosphate + ACP  (cytosol)
   Genes: WP_057783534.1

42. stearyl-ACP:[acyl-carrier-protein] transferase (rxn05459_c0), EC 2.3.1.3
   Octodecanoyl-ACP + CoA + H+ <-> strcoa + ACP  (cytosol)
   Genes: WP_057784479.1

43. CDP-diacylglycerol synthetase (n-C18:0) (rxn08311_c0), EC 2.7.7.41
   1,2-dioctadecanoyl-sn-glycerol 3-phosphate + CTP -> CDP-1,2-dioctadecanoylglycerol + PPi + H+  (cytosol)
   Genes: WP_057782665.1

44. Phosphatidylglycerol synthase (n-C18:0) (rxn09113_c0), EC 2.7.8.5
   Glycerol-3-phosphate + CDP-1,2-dioctadecanoylglycerol <-> CMP + Phosphatidylglycerophosphate dioctadecanoyl  (cytosol)
   Genes: WP_057783738.1

45. phosphatidylglycerol phosphate phosphatase (n-C18:0) (rxn09106_c0), EC 3.1.3.27
   Phosphatidylglycerophosphate dioctadecanoyl + H2O <-> Phosphatidylglycerol dioctadecanoyl + Phosphate + H+  (cytosol)

46. stearoyl-cardiolipin synthase (rxn10336_c0)
   2 Phosphatidylglycerol dioctadecanoyl <-> Glycerol + Stearoylcardiolipin (B. subtilis)  (cytosol)

47. Glycerol acylhydrolase (rxn31418_c0)
   33 Fatty acid + 16 Glycerol <-> 19 Triglyceride + 33 H+  (cytosol)

48. Phospholipase A1 (phosphatidate, n-C18:0) (periplasm) (rxn09128_c0), EC 3.1.1.32
   H2O + 1,2-dioctadecanoyl-sn-glycerol 3-phosphate <-> H+ + ocdca + 2-octadecanoyl-sn-glycerol 3-phosphate  (cytosol)

49. Fatty acid oxidation (octadecanoate:ubiquinone) (rxn13699_c0)
   ocdca + 8 H2O + ATP + 8 NAD + 9 CoA + 8 Ubiquinone-8 <-> 8 NADH + PPi + AMP + 9 Acetyl-CoA + 9 H+ + 8 Ubiquinol-8  (cytosol)

50. Acetyl-CoA:carbon-dioxide ligase (ADP-forming) (rxn06673_c0), EC 6.4.1.2
   Acetyl-CoA + Carboxybiotin-carboxyl-carrier protein -> Malonyl-CoA + Holo-[carboxylase]  (cytosol)
   Genes: WP_367365014.1 and WP_367365015.1

51. biotin-carboxyl-carrier-protein:carbon-dioxide ligase (ADP-forming) (rxn06672_c0), EC 6.3.4.14
   ATP + H2CO3 + Holo-[carboxylase] -> ADP + Phosphate + H+ + Carboxybiotin-carboxyl-carrier protein  (cytosol)
   Genes: WP_057784539.1 and WP_367365016.1

52. Acetyl-CoA:maltose O-acetyltransferase (rxn01133_c0), EC 2.3.1.79
   Maltose + Acetyl-CoA -> Acetyl-maltose + CoA  (cytosol)
   Genes: WP_068805614.1 or WP_260289554.1

53. Fatty acid oxidation (octadecanoate) (rxn10106_c0)
   8 NADH + PPi + AMP + 9 Acetyl-CoA + 9 H+ + 8 FADH2 -> 8 H2O + ATP + 8 NAD + 9 CoA + 8 FAD + ocdca  (cytosol)

54. Phospholipase A2 (phosphatidylethanolamine, n-C18:0) (periplasm) (rxn09156_c0), EC 3.1.1.4
   phosphatidylethanolamine dioctadecanoyl + H2O <-> L-2-Lysophosphatidylethanolamine + 3 H+ + ocdca  (cytosol)

55. Lysophospholipase L1 (2-acylglycerophosphotidate, n-C18:0) (periplasm) (rxn08801_c0), EC 3.1.1.5
   1-octadecanoyl-sn-glycerol 3-phosphate + H2O <-> H+ + Glycerol-3-phosphate + ocdca  (cytosol)

56. Phosphatidylglycerol synthase (n-C14:0) (rxn09109_c0), EC 2.7.8.5
   CDP-1,2-ditetradecanoylglycerol + Glycerol-3-phosphate <-> Phosphatidylglycerophosphate ditetradecanoyl + CMP  (cytosol)
   Genes: WP_057783738.1

57. Average PG Lipid (rxn33926_c0), EC 2.3.1.15, 2.3.1.51, 2.7.7.41
   2 d + 2 H2O + CTP + 2 Glycerol-3-phosphate <-> 2 Phosphate + 2 CoA + CMP + Phosphatidylglycerol  (cytosol)

58. Glycerophosphodiester phosphodiesterase (Glycerophosphoserine) (rxn08668_c0), EC 3.1.4.46
   Glycerophosphoserine + H2O <-> L-Serine + H+ + Glycerol-3-phosphate  (cytosol)
   Genes: WP_057783451.1 or WP_367364970.1

59. Phosphatidylglycerol synthase (n-C16:0) (rxn09111_c0), EC 2.7.8.5
   Glycerol-3-phosphate + CDP-1,2-dihexadecanoylglycerol <-> Phosphatidylglycerophosphate dihexadecanoyl + CMP  (cytosol)
   Genes: WP_057783738.1

60. glycerol-3-phosphate acyltransferase (C16:0) (rxn08549_c0), EC 2.3.1.15
   2 H+ + Glycerol-3-phosphate + Palmitoyl-ACP -> 1-hexadecanoyl-sn-glycerol 3-phosphate + ACP  (cytosol)
   Genes: WP_057783534.1

61. Phosphatidylglycerol synthase (n-C14:1) (rxn09110_c0), EC 2.7.8.5
   CDP-1,2-ditetradec-7-enoylglycerol + Glycerol-3-phosphate <-> Phosphatidylglycerophosphate ditetradec-7-enoyl + CMP  (cytosol)
   Genes: WP_057783738.1

62. Phosphatidylglycerol synthase (n-C12:0) (rxn09108_c0), EC 2.7.8.5
   CDP-1,2-didodecanoylglycerol + Glycerol-3-phosphate <-> Phosphatidylglycerophosphate didodecanoyl + CMP  (cytosol)
   Genes: WP_057783738.1

63. Phosphatidylglycerol synthase (n-C18:1) (rxn09114_c0), EC 2.7.8.5
   CDP-1,2-dioctadec-11-enoylglycerol + Glycerol-3-phosphate <-> Phosphatidylglycerophosphate dioctadec-11-enoyl + CMP  (cytosol)
   Genes: WP_057783738.1

64. isopentadecanoyl-CDPdiacylglycerol:sn-glycerol-3-phosphate 3-phosphatidyltransferase (rxn10262_c0), EC 2.7.8.5
   CDP-1,2-diisopentadecanoylglycerol + Glycerol-3-phosphate <-> Diisopentadecanoylphosphatidylglycerophosphate + CMP  (cytosol)
   Genes: WP_057783738.1

65. isoheptadecanoyl-CDPdiacylglycerol:sn-glycerol-3-phosphate 3-phosphatidyltransferase (rxn10259_c0), EC 2.7.8.5
   CDP-1,2-diisoheptadecanoylglycerol + Glycerol-3-phosphate <-> Diisoheptadecanoylphosphatidylglycerophosphate + CMP  (cytosol)
   Genes: WP_057783738.1

66. Lysophospholipase L2 (2-acylglycerophosphotidate, n-C18:0) (rxn08822_c0), EC 3.1.1.5
   2-octadecanoyl-sn-glycerol 3-phosphate + H2O <-> 2 H+ + Glycerol-3-phosphate + ocdca  (cytosol)

67. anteisoheptadecanoyl-CDPdiacylglycerol:sn-glycerol-3-phosphate 3-phosphatidyltransferase (rxn10260_c0), EC 2.7.8.5
   Glycerol-3-phosphate + CDP-1,2-dianteisoheptadecanoylglycerol <-> Dianteisoheptadecanoylphosphatidylglycerophosphate + CMP  (cytosol)
   Genes: WP_057783738.1

68. Phosphatidylglycerol synthase (n-C16:1) (rxn09112_c0), EC 2.7.8.5
   CDP-1,2-dihexadec-9-enoylglycerol + Glycerol-3-phosphate <-> Phosphatidylglycerophosphate dihexadec-9-enoyl + CMP  (cytosol)
   Genes: WP_057783738.1

69. anteisopentadecanoyl-CDPdiacylglycerol:sn-glycerol-3-phosphate 3-phosphatidyltransferase (rxn10263_c0), EC 2.7.8.5
   Glycerol-3-phosphate + CDP-1,2-dianteisopentadecanoylglycerol <-> Dianteisopentadecanoylphosphatidylglycerophosphate + CMP  (cytosol)
   Genes: WP_057783738.1

70. isohexadecanoyl-CDPdiacylglycerol:sn-glycerol-3-phosphate 3-phosphatidyltransferase (rxn10264_c0), EC 2.7.8.5
   CDP-1,2-diisohexadecanoylglycerol + Glycerol-3-phosphate <-> Diisohexadecanoylphosphatidylglycerophosphate + CMP  (cytosol)
   Genes: WP_057783738.1

71. isotetradecanoyl-CDPdiacylglycerol:sn-glycerol-3-phosphate 3-phosphatidyltransferase (rxn10261_c0), EC 2.7.8.5
   Glycerol-3-phosphate + CDP-1,2-diisotetradecanoylglycerol <-> Diisotetradecanoylphosphatidylglycerophosphate + CMP  (cytosol)
   Genes: WP_057783738.1

72. glycerol-3-phosphate acyltransferase (C14:1) (rxn08548_c0), EC 2.3.1.15
   2 H+ + Glycerol-3-phosphate + Tetradecenoyl-ACP -> 1-tetradec-7-enoyl-sn-glycerol 3-phosphate + ACP  (cytosol)
   Genes: WP_057783534.1

73. Lumped Palmitate (16:0) Synthesis (rxn33899_c0)
   7 ATP + 14 NADPH + 8 Acetyl-CoA + 14 H+ <-> 6 H2O + 14 NADP + 7 ADP + 7 Phosphate + 8 CoA + d  (cytosol)

74. diacylglycerol kinase (n-C18:0) (rxn08299_c0), EC 2.7.1.107
   ATP + 1,2-Diacyl-sn-glycerol dioctadecanoyl <-> ADP + 1,2-dioctadecanoyl-sn-glycerol 3-phosphate  (cytosol)

75. enoyl-[acyl-carrier-protein] reductase (NADH) (n-C18:0) (rxn08396_c0), EC 1.3.1.9
   trans-octadec-2-enoyl-[acyl-carrier protein] + NADH + H+ <-> NAD + Octadecanoyl-ACP  (cytosol)

76. Reduced ferredoxin:dinitrogen oxidoreductase (ATP-hydrolysing) (rxn06055_c0), EC 1.18.6.1
   H2 + 16 ADP + 16 Phosphate + 2 NH3 + 6 H+ <-> N2 + 16 H2O + 16 ATP + 8 e-  (cytosol)

77. rxn41598_c0, EC 1.18.6.2
   40 H2O + 40 ATP + N2 + 12 Reduced-ferredoxins <-> 40 ADP + 40 Phosphate + 2 NH3 + 26 H+ + 3 H2 + 12 Oxidized-ferredoxins  (cytosol)

78. SOXA-FDENIT-RXN (rxn27208_c0)
   2 Sulfate + 11 H+ + 8 e- <-> 5 H2O + H2S2O3  (cytosol)

79. methionyl aminopeptidase (rxn12645_c0)
   gly-asn-L + H2O <-> Glycine + L-Asparagine  (cytosol)
   Genes: WP_068807631.1 or WP_367365062.1

80. Gly-Try aminopeptidase (rxn12847_c0), EC 3.4.11.2
   Gly-Tyr + H2O <-> L-Tyrosine + Glycine  (cytosol)
   Genes: WP_068807631.1 or WP_367365062.1

81. aminopeptidase (rxn12635_c0), EC 3.4.13.18
   Gly-Met + H2O <-> Glycine + L-Methionine  (cytosol)
   Genes: WP_068807631.1 or WP_367365062.1

82. Gly-Cys aminopeptidase (rxn12844_c0), EC 3.4.11.2
   Gly-Cys + H2O <-> Glycine + L-Cysteine  (cytosol)
   Genes: WP_068807631.1 or WP_367365062.1

83. aminopeptidase (rxn12641_c0), EC 3.4.13.18
   L-alanylglycine + H2O <-> Glycine + L-Alanine  (cytosol)
   Genes: WP_068807631.1 or WP_367365062.1

84. Gly-Leu aminopeptidase (rxn12845_c0), EC 3.4.11.2
   Gly-Leu + H2O <-> L-Leucine + Glycine  (cytosol)
   Genes: WP_068807631.1 or WP_367365062.1

85. glycine/sarcosine/dimethylglycine N-methyltransferase (rxn23650_c0), EC 2.1.1.162
   3 S-Adenosyl-L-methionine + Glycine <-> BET + 3 S-Adenosyl-homocysteine + 3 H+  (cytosol)

86. S-adenosyl-L-methione:demethylmenaquinone methyltransferase (rxn48572_c0), EC 2.1.1.163
   2dmmq7 + S-Adenosyl-L-methionine + H+ <-> S-Adenosyl-homocysteine + Menaquinone 8  (cytosol)

87. rxn44141_c0
   S-Adenosyl-homocysteine + H+ -> S-Adenosyl-L-methionine + GSH  (cytosol)

88. L-Lactate dehydrogenase (menaquinone) (rxn08793_c0), EC 1.1.2.3
   L-Lactate + Menaquinone 8 -> Menaquinol 8 + Pyruvate  (cytosol)
   Genes: WP_367364973.1 or WP_367365034.1

89. UTP:pyruvate 2-O-phosphotransferase (rxn00460_c0), EC 2.7.1.40
   Pyruvate + UTP -> UDP + Phosphoenolpyruvate + H+  (cytosol)
   Genes: WP_260274483.1

90. CTP:pyruvate 2-O-phosphotransferase (rxn00411_c0), EC 2.7.1.40
   Pyruvate + CTP -> Phosphoenolpyruvate + H+ + CDP  (cytosol)
   Genes: WP_260274483.1

91. aminopeptidase (rxn12637_c0), EC 3.4.13.18
   gly-asp-L + H2O <-> Glycine + L-Aspartate  (cytosol)
   Genes: WP_068807631.1 or WP_367365062.1

92. Gly-Phe aminopeptidase (rxn12846_c0), EC 3.4.11.2
   Gly-Phe + H2O <-> Glycine + L-Phenylalanine  (cytosol)
   Genes: WP_068807631.1 or WP_367365062.1

93. aminopeptidase (rxn12646_c0), EC 3.4.13.18
   Gly-Gln + H2O <-> Glycine + L-Glutamine  (cytosol)
   Genes: WP_068807631.1 or WP_367365062.1

94. aminopeptidase (rxn12633_c0), EC 3.4.13.18
   ala-L-asp-L + H2O <-> L-Alanine + L-Aspartate  (cytosol)
   Genes: WP_068807631.1 or WP_367365062.1

95. aminopeptidase (rxn12642_c0), EC 3.4.13.18
   Ala-His + H2O <-> L-Histidine + L-Alanine  (cytosol)
   Genes: WP_068807631.1 or WP_367365062.1

96. methionyl aminopeptidase (rxn12636_c0)
   met-L-ala-L + H2O + H+ <-> L-Alanine + L-Methionine  (cytosol)
   Genes: WP_068807631.1 or WP_367365062.1

97. L-methionine:thioredoxin-disulfide S-oxidoreductase [L-methionine (R)-S-oxide-forming] (rxn07439_c0), EC 1.8.4.14
   L-Methionine + trdox + H2O <-> trdrd + L-Methionine (R)-S-oxide  (cytosol)
   Genes: WP_057784711.1

98. peptide-methionine:thioredoxin-disulfide S-oxidoreductase (rxn07438_c0), EC 1.8.4.12
   Peptide-L-methionine + H2O + trdox <-> Peptide-L-methionine (R)-S-oxide + trdrd  (cytosol)
   Genes: WP_260267550.1

99. O-Succinyl-L-homoserine succinate-lyase (adding cysteine) (rxn01816_c0), EC 2.5.1.48
   Cystathionine + Succinate + H+ <-> L-Cysteine + O-Succinyl-L-homoserine  (cytosol)
   Genes: WP_057784784.1

100. L-Asparagine:2-oxo-acid aminotransferase (rxn05983_c0), EC 2.6.1.14
   2-Oxo acid + L-Asparagine <-> 2-Oxosuccinamate + Amino acid  (cytosol)

101. amino-acid,NADPH:oxygen oxidoreductase (N-hydroxylating,decarboxylating) (rxn14155_c0), EC 1.14.13.-
   2 O2 + 2 NADPH + 2 H+ + Amino acid <-> Aldoxime + 3 H2O + 2 NADP + CO2  (cytosol)

102. Acetaldehyde oxime hydro-lyase (rxn02030_c0), EC 4.99.1.5
   Aldoxime <-> R-CN + H2O  (cytosol)

103. murein D,D-carboxypeptidase (murein5px4p) (periplasm) (rxn08890_c0), EC 3.4.16.4
   two disacharide linked murein units, pentapeptide crosslinked tetrapeptide (A2pm->D-ala) (middle of chain) + H2O <-> D-Alanine + two disacharide linked murein units, tetrapeptide corsslinked tetrapeptide (A2pm->D-ala) (middle of chain)  (cytosol)
   Genes: WP_260266704.1 or WP_068804980.1

104. anteisoheptadecanoyl-lipoteichoic acid synthesis (n=24), unlinked, D-alanine substituted (rxn10320_c0)
   Anteisoheptadecanoyllipoteichoic acid (n=24), linked, unsubstituted + 24 ATP + 24 D-Alanine -> Anteisoheptadecanoyllipoteichoic acid (n=24), linked, D-alanine substituted + 24 PPi + 24 AMP + 48 H+  (cytosol)
   Genes: WP_260266826.1

105. D-alanine-poly(phosphoribitol) ligase (rxn10191_c0), EC 6.1.1.13
   Prenol-45n teichoic acid + 45 ATP + 45 D-Alanine -> Prenol-45n teichoic acid-alanine substituted + 45 PPi + 45 AMP + 90 H+  (cytosol)
   Genes: WP_068808029.1 and WP_260266826.1 and WP_068808031.1

106. anteisopentadecanoyl-lipoteichoic acid synthesis (n=24), unlinked, D-alanine substituted (rxn10323_c0)
   Anteisopentadecanoyllipoteichoic acid (n=24), linked, unsubstituted + 24 ATP + 24 D-Alanine -> Anteisopentadecanoyllipoteichoic acid (n=24), linked, D-alanine substituted + 24 PPi + 24 AMP + 47 H+  (cytosol)
   Genes: WP_260266826.1